pyridine nucleotide cycling (plants) in an organism or community that the file does not name
Subsystem of LPlantarum (Anna-cell/mimeco), a genome-scale metabolic model of an organism or community that the file does not name. It holds 23 reactions and 7 genes.

reaction | equation | compartment | EC | gene rule | PMID
ATP:nicotinamide-nucleotide adenylyltransferase | ATP + Nicotinamide ribonucleotide <-> PPi + NAD | cytosol | 2.7.7.18 | WP_003640290.1 | -
Adenosine 5'-monophosphate phosphohydrolase | H2O + AMP -> Phosphate + Adenosine | cytosol | 3.1.3.5 | WP_022638412.1 | -
Cytidine-5'-monophosphate phosphohydrolase | H2O + CMP -> Phosphate + Cytidine | cytosol | 3.1.3.5 | WP_022638412.1 | -
Uridine 5'-monophosphate phosphohydrolase | H2O + UMP -> Phosphate + Uridine | cytosol | 3.1.3.5 | WP_022638412.1 | -
Uridine ribohydrolase | H2O + Uridine <-> Uracil + D-Ribose | cytosol | 3.2.2.3 | WP_003646441.1 | -
Uridine ribohydrolase | H2O + Uridine <-> Uracil + beta-D-Ribofuranose | cytosol | 3.2.2.3 | WP_003646441.1 | -
Inosine 5'-monophosphate phosphohydrolase | H2O + IMP -> Phosphate + Inosine | cytosol | 3.1.3.5 | WP_022638412.1 | -
Guanosine 5'-monophosphate phosphohydrolase | H2O + GMP -> Phosphate + Guanosine | cytosol | 3.1.3.5 | WP_022638412.1 | -
Nicotinamide amidohydrolase | H2O + Nicotinamide -> NH3 + Niacin | cytosol | 3.5.1.19 | WP_003644129.1 | -
Nicotinate D-ribonucleotide:diphosphate phosphoribosyltransferase | PRPP + Niacin -> PPi + Nicotinate ribonucleotide | cytosol | 6.3.4.21, 2.4.2.11 | WP_003640899.1 or WP_013355846.1 | -
ATP:nicotinamide-nucleotide adenylyltransferase | ATP + Nicotinate ribonucleotide <-> PPi + Deamido-NAD | cytosol | 2.7.7.18 | WP_003640290.1 | -
deamido-NAD+:ammonia ligase (AMP-forming) | ATP + NH3 + Deamido-NAD -> PPi + 2 H+ + NAD + AMP | cytosol | 6.3.1.5 | WP_003640900.1 | -
Nicotinate D-ribonucleotide phosphohydrolase | H2O + Nicotinate ribonucleotide -> Phosphate + Nicotinate D-ribonucleoside | cytosol | 3.1.3.5 | WP_022638412.1 | -
nicotinic acid mononucleotide pyrophosphorylase | H2O + ATP + PRPP + Niacin -> PPi + Phosphate + H+ + ADP + Nicotinate ribonucleotide | cytosol | 6.3.4.21, 2.4.2.11 | WP_003640899.1 or WP_013355846.1 | -
Thymidylate 5'-phosphohydrolase | H2O + dTMP -> Phosphate + Thymidine | cytosol | 3.1.3.5 | WP_022638412.1 | -
2'-Deoxycytidine 5'-monophosphate phosphohydrolase | H2O + dCMP -> Phosphate + Deoxycytidine | cytosol | 3.1.3.5 | WP_022638412.1 | -
2'-Deoxyguanosine 5'-monophosphate phosphohydrolase | H2O + dGMP -> Phosphate + Deoxyguanosine | cytosol | 3.1.3.5 | WP_022638412.1 | -
2'-Deoxyadenosine 5'-monophosphate phosphohydrolase | H2O + dAMP -> Phosphate + Deoxyadenosine | cytosol | 3.1.3.5 | WP_022638412.1 | -
2'-Deoxyuridine 5'-monophosphate phosphohydrolase | H2O + dUMP -> Phosphate + Deoxyuridine | cytosol | 3.1.3.5 | WP_022638412.1 | -
Nicotinamide ribonucleotide phosphohydrolase | H2O + Nicotinamide ribonucleotide -> Phosphate + N-Ribosylnicotinamide | cytosol | 3.1.3.5 | WP_022638412.1 | -
Xanthosine 5'-phosphate phosphohydrolase | H2O + XMP -> Phosphate + Xanthosine | cytosol | 3.1.3.5 | WP_022638412.1 | -
5'-ribonucleotide phosphohydrolase | H2O + 5'-Ribonucleotide -> Phosphate + H+ + Ribonucleoside | cytosol | 3.1.3.5 | WP_022638412.1 | -
5'-nucleotidase (dIMP) | H2O + dIMP -> Phosphate + Deoxyinosine | cytosol | 3.1.3.5 | WP_022638412.1 | -

Genes: WP_003640290.1, WP_022638412.1, WP_003640900.1, WP_003646441.1, WP_003644129.1, WP_003640899.1, WP_013355846.1